Primary amine metabolism in Escherichia coli 99 0816
Subsystem of AGORA2 Escherichia coli 99 0816, a genome-scale metabolic model of Escherichia coli 99 0816, version 2.01. It holds 3 reactions and 4 genes.

1. Octopamine hydro-lyase (deaminating) (OPMNHL)
   p-Hydroxyphenylethanolamine ⇌ (4-hydroxyphenyl)acetaldehyde + Ammonium  (cytosol)
   Genes: WP_000174589.1 or BC70_RS10615

2. NADH:trimethylamine-N-oxide oxidoreductase, irreversible (FTMAORi)
   FAD + H2O + trimethylamine → FADH2 + H+ + Trimethylamine N-oxide  (cytosol)
   Genes: BC70_RS18720 or BC70_RS13370

3. NADH:trimethylamine-N-oxide oxidorductase, irreversible (NTMAORi)
   2 H+ + NADH + Trimethylamine N-oxide → H2O + NAD+ + trimethylamine  (cytosol)
   Genes: BC70_RS13370 or BC70_RS18720